Xenobiotic tolerance in an organism or community that the file does not name
Subsystem of SRR9274617.asm1 (Gibbons-Lab/2021_microbiome_course_data), a genome-scale metabolic model of an organism or community that the file does not name. It holds 10 reactions and 1 gene.
The model file names no subsystems; reactions are grouped by the subsystem or pathway that their identifiers have in BiGG, VMH, KEGG or MetaCyc, so a group may be only a fragment of its pathway.

- H+ + 2 NADPH + 2 4 6 Trinitrotoluene → 4 Hydroxylamino 2 6 dinitrotoluene + H2O + 2 NADP+ in the cytosol. TNT nitroreductase 4 Hydroxylamino 2 6 dinitrotoluene, encoded by k141_21_39.
- 4 Hydroxylamino 2 6 dinitrotoluene + 2 4 6 trinitrotoluene Meisenheimer dihydride complex → N N bis 3 5 dinitrotolyl amine + H2O + Nitrite in the cytosol. 2 4 6 dinitrotoluene meisenheimer dihydrideTNT derived hydroxylamines condensation, spontaneous (no gene).
- N N bis 3 5 dinitrotolyl amine [cytosol] + H+ [periplasm] → N N bis 3 5 dinitrotolyl amine [extracellular space] + H+ [cytosol]. N N bis 3 5 dinitrotolyl  amine extrusion pump, no gene assigned.
- H+ + 2 NADH + 2 4 6 Trinitrotoluene → 4 Hydroxylamino 2 6 dinitrotoluene + H2O + 2 NAD+ in the cytosol. TNT nitroreductase 4 Hydroxylamino 2 6 dinitrotoluene, encoded by k141_21_39.
- H+ + 2 NADPH + 2 4 6 Trinitrotoluene → 2 Hydroxylamino 4 6 dinitrotoluene + H2O + 2 NADP+ in the cytosol. TNT nitroreductase 2 Hydroxylamino 4 6 dinitrotoluene, encoded by k141_21_39.
- 2 Hydroxylamino 4 6 dinitrotoluene + 2 4 6 trinitrotoluene Meisenheimer dihydride complex → N 2 methyl 3 5 dinitrophenyl 4 methyl 3 5 dinitroaniline + H2O + Nitrite in the cytosol. 2 4 6 dinitrotoluene meisenheimer dihydrideTNT derived hydroxylamines condensation, spontaneous (no gene).
- N 2 methyl 3 5 dinitrophenyl 4 methyl 3 5 dinitroaniline [cytosol] + H+ [periplasm] → N 2 methyl 3 5 dinitrophenyl 4 methyl 3 5 dinitroaniline [extracellular space] + H+ [cytosol]. N  2 methyl 3 5 dinitrophenyl  4 methyl 3 5 dinitroaniline extrusion pump, no gene assigned.
- H+ + 2 NADH + 2 4 6 Trinitrotoluene → 2 Hydroxylamino 4 6 dinitrotoluene + H2O + 2 NAD+ in the cytosol. TNT nitroreductase 2 Hydroxylamino 4 6 dinitrotoluene, encoded by k141_21_39.
- H+ + NADPH + 2 2 4 6 Trinitrotoluene → NADP+ + 2 2 4 6 Trinitrotoluene Meisenheimer monohydride complex in the cytosol. TNT nitroreductase Meisenheimer monohydride complex forming, encoded by k141_21_39.
- H+ + NADPH + 2 2 4 6 Trinitrotoluene Meisenheimer monohydride complex → NADP+ + 2 2 4 6 trinitrotoluene Meisenheimer dihydride complex in the cytosol. TNT nitroreductase Meisenheimer dihydride complex forming, encoded by k141_21_39.